One subsystem of AGORA2 Lactobacillus paracasei subsp paracasei Lpp122, a genome-scale metabolic model of Lactobacillus paracasei subsp paracasei Lpp122, version 2.01: 24 reactions and 42 genes.
Reactions are grouped by the subsystem they have in other AGORA2 strains.

1. L-Citramalyl-CoA hydro-lyase
   (3S)-citramalyl-CoA(5-) <=> H2O + itaconyl-CoA(5-)  (cytoplasm)
   Genes: WP_004271180.1

2. aldehyde dehydrogenase (aminoacetaldehyde, nad[c]), EC 1.2.1.3
   Aminoacetaldehyde + H2O + NAD+ <=> Glycine + 2 H+ + NADH  (cytoplasm)
   Genes: WP_016383952.1

3. Acyl-CoA hydrolase
   Acyl coenzyme A + H2O <=> R total + CoA + 2 H+  (cytoplasm)
   Genes: LPP122_RS03470

4. (R)-Acetoin racemase
   (R)-Acetoin <=> (S)-Acetoin  (cytoplasm)
   Genes: LPP122_RS12715 or WP_003564711.1

5. alcohol dehydrogenase (glycerol), EC 1.1.1.1
   D-Glyceraldehyde + H+ + NADH <=> Glycerol + NAD+  (cytoplasm)
   Genes: LPP122_RS04375 or LPP122_RS08720

6. alcohol dehydrogenase (butanol), EC 1.1.1.-
   butanol + NAD+ <=> Butanal + H+ + NADH  (cytoplasm)
   Genes: unknown gene and (WP_003662004.1 or LPP122_RS06590)

7. Dihydroxyacetone phosphotransferase, EC 2.7.1.121
   glycerone + Phosphoenolpyruvate => Dihydroxyacetone phosphate + Pyruvate  (cytoplasm)
   Genes: LPP122_RS08355 or LPP122_RS08355 or LPP122_RS08350 or LPP122_RS08345

8. 2-aceto-2-hydroxybutanoate synthase, EC 2.2.1.6
   2-Oxobutanoate + H+ + Pyruvate => (S)-2-Aceto-2-hydroxybutanoate + CO2  (cytoplasm)
   Genes: WP_003570709.1

9. D-Lactate Dehydrogenase, EC 1.1.1.28
   D-lactate + NAD+ <=> H+ + NADH + Pyruvate  (cytoplasm)
   Genes: LPP122_RS00280 or LPP122_RS00890 or WP_016383984.1 or LPP122_RS02235 or LPP122_RS00280 or LPP122_RS00890 or LPP122_RS02235 or WP_016383984.1

10. pyruvate formate lyase, EC 2.3.1.54
   CoA + Pyruvate => Acetyl-CoA + Formate  (cytoplasm)
   Genes: LPP122_RS11725 or LPP122_RS11730

11. acetaldehyde dehydrogenase (acetylating), EC 1.2.1.10
   Acetaldehyde + CoA + NAD+ <=> Acetyl-CoA + H+ + NADH  (cytoplasm)
   Genes: LPP122_RS04375

12. Acetyl-CoA:carbon-dioxide ligase (ADP-forming), EC 6.4.1.2
   Acetyl-CoA + Carboxybiotin-carboxyl-carrier protein => Holocarboxylase (biotin covalent bound to Lys residue of apoC) + Malonyl-CoA  (cytoplasm)
   Genes: LPP122_RS06520 and LPP122_RS06525

13. phosphotransacetylase, EC 2.3.1.8
   Acetyl-CoA + phosphate <=> Acetyl phosphate + CoA  (cytoplasm)
   Genes: LPP122_RS06805 or WP_016383597.1

14. acetate kinase, EC 2.7.2.1
   Acetate + ATP <=> Acetyl phosphate + ADP  (cytoplasm)
   Genes: LPP122_RS00855 or WP_003661944.1 or WP_003662094.1 or LPP122_RS01930

15. pyruvate oxidase, EC 1.2.2.2
   H2O + Pyruvate + Ubiquinone-8 => Acetate + CO2 + Ubiquinol-8  (cytoplasm)
   Genes: LPP122_RS08300

16. pyruvate oxidase, EC 1.2.3.3
   H+ + O2 + phosphate + Pyruvate => Acetyl phosphate + CO2 + Hydrogen peroxide  (cytoplasm)
   Genes: WP_003660565.1 or LPP122_RS06675 or LPP122_RS07140 or WP_003661976.1

17. D-Lactate dehydrogenase irreversible, EC 1.1.2.4, 1.1.2.5
   2 Ferricytochrome c + D-lactate => 2 Ferrocytochrome C + 2 H+ + Pyruvate  (cytoplasm)
   Genes: WP_016383984.1 or LPP122_RS02235 or LPP122_RS00280 or LPP122_RS00890

18. Lactaldehyde Dehydrogenase, EC 1.2.1.22
   H2O + (S)-lactaldehyde + NAD+ => 2 H+ + L-lactate + NADH  (cytoplasm)
   Genes: LPP122_RS00580

19. S lactate acetaldehyde lyase formate forming
   L-lactate => Acetaldehyde + Formate  (cytoplasm)
   Genes: LPP122_RS04655 or LPP122_RS02765

20. L-Lactate dehydrogenase, irreversible
   2 Ferricytochrome c + L-lactate => 2 Ferrocytochrome C + 2 H+ + Pyruvate  (cytoplasm)
   Genes: LPP122_RS10745 or LPP122_RS09845 or WP_003662706.1 or WP_003563599.1 or LPP122_RS11015 or LPP122_RS10675

21. L-Lactate dehydrogenase (ubiquinone), EC 1.1.2.3
   L-lactate + Ubiquinone-8 => Pyruvate + Ubiquinol-8  (cytoplasm)
   Genes: LPP122_RS10675 or LPP122_RS11015 or WP_003563599.1 or LPP122_RS09845 or WP_003662706.1 or LPP122_RS10745

22. L-Lactate dehydrogenase (menaquinone), EC 1.1.2.3
   L-lactate + Menaquinone 8 => Menaquinol 8 + Pyruvate  (cytoplasm)
   Genes: LPP122_RS10675 or WP_003563599.1 or LPP122_RS11015 or LPP122_RS09845 or WP_003662706.1 or LPP122_RS10745

23. D-lactate dehydrogenase, EC 1.1.2.4
   D-lactate + Ubiquinone-8 => Pyruvate + Ubiquinol-8  (cytoplasm)
   Genes: LPP122_RS00280 or LPP122_RS00890 or WP_016383984.1 or LPP122_RS02235

24. Malic Enzyme (NADP), EC 1.1.1.40
   L-malate + NADP+ => CO2 + NADPH + Pyruvate  (cytoplasm)
   Genes: LPP122_RS09215

Genes: WP_004271180.1, WP_016383952.1, LPP122_RS04375, LPP122_RS06520, LPP122_RS06525, WP_003570709.1, LPP122_RS00855, WP_003661944.1, WP_003662094.1, LPP122_RS01930, LPP122_RS03470, LPP122_RS12715, WP_003564711.1, LPP122_RS08720, WP_003662004.1, LPP122_RS06590, LPP122_RS08355, LPP122_RS08350, LPP122_RS08345, WP_016383984.1, LPP122_RS02235, LPP122_RS00280, LPP122_RS00890, LPP122_RS04655, LPP122_RS02765, LPP122_RS00580, LPP122_RS10745, LPP122_RS09845, WP_003662706.1, WP_003563599.1, LPP122_RS11015, LPP122_RS10675, LPP122_RS09215, LPP122_RS11725, LPP122_RS11730, LPP122_RS08300, LPP122_RS06805, WP_016383597.1, WP_003660565.1, LPP122_RS06675, LPP122_RS07140, WP_003661976.1

Subsystem: Pyruvate metabolism